Thiamine metabolism in Priestia megaterium NBRC 15308 = ATCC 14581
Subsystem of KBase model GCF_000832985.1, a genome-scale metabolic model of Priestia megaterium NBRC 15308 = ATCC 14581. It holds 8 reactions and 7 genes.
The model file names no subsystems; reactions are grouped by the subsystem or pathway that their identifiers have in BiGG, VMH, KEGG or MetaCyc, so a group may be only a fragment of its pathway.

1. glycine oxidase (rxn07295_c0), EC 1.4.3.19
   Glycine => 3 H+ + Iminoglycine  (cytosol)
   Genes: BG04_RS14240

2. ATP:thiamine diphosphotransferase (rxn00440_c0), EC 2.7.6.2
   ATP + Thiamin <=> AMP + TPP + H+  (cytosol)
   Genes: BG04_RS05945

3. Thiamin hydrolase (rxn01537_c0), EC 3.5.99.2
   H2O + Thiamin <=> H+ + Toxopyrimidine + 4-Methyl-5--2-hydroxyethyl-thiazole  (cytosol)
   Genes: BG04_RS21980

4. ATP:4-amino-5-hydroxymethyl-2-methylpyrimidine 5-phosphotransferase (rxn02484_c0), EC 2.7.1.49
   ATP + Toxopyrimidine <=> ADP + H+ + 4-Amino-5-phosphomethyl-2-methylpyrimidine  (cytosol)
   Genes: BG04_RS14260

5. ATP:4-amino-2-methyl-5-phosphomethylpyrimidine phosphotransferase (rxn03108_c0), EC 2.7.4.7
   ATP + H+ + 4-Amino-5-phosphomethyl-2-methylpyrimidine <=> ADP + 4-Amino-2-methyl-5-diphosphomethylpyrimidine  (cytosol)
   Genes: BG04_RS14260

6. 2-methyl-4-amino-5-hydroxymethylpyrimidine-diphosphate:4-methyl-5-(2-phosphoethyl)-thiazole 2-methyl-4-aminopyridine-5-methenyltransferase (rxn02305_c0), EC 2.5.1.3
   4-Methyl-5--2-phosphoethyl-thiazole + 4-Amino-2-methyl-5-diphosphomethylpyrimidine <=> PPi + Thiamine phosphate  (cytosol)
   Genes: BG04_RS22070

7. ATP:4-methyl-5-(2-hydroxyethyl)-thiazole 2-phosphotransferase (rxn03075_c0), EC 2.7.1.50
   ATP + 4-Methyl-5--2-hydroxyethyl-thiazole <=> ADP + H+ + 4-Methyl-5--2-phosphoethyl-thiazole  (cytosol)
   Genes: BG04_RS22065

8. 1-Deoxy-D-xylulose-5-phosphate pyruvate-lyase (carboxylating) (rxn03909_c0), EC 2.2.1.7
   Pyruvate + H+ + Glyceraldehyde3-phosphate => CO2 + 1-deoxy-D-xylulose5-phosphate  (cytosol)
   Genes: BG04_RS07035

Genes: BG04_RS22070, BG04_RS14260, BG04_RS14240, BG04_RS05945, BG04_RS21980, BG04_RS07035, BG04_RS22065